bg11-EX_photon_e:95.61-control_28Context_Model (extrevaro/e-merlin): Peptidoglycan biosynthesis
Organism: an organism or community that the file does not name
3 reactions and 4 genes.
The model file names no subsystems; reactions are grouped by the subsystem or pathway that their identifiers have in BiGG, VMH, KEGG or MetaCyc, so a group may be only a fragment of its pathway.

1. UDP-N-acetylmuramoyl-L-alanyl-D-glutamyl-L-lysyl-D-alanyl-D-alanine synthetase (gamma-glutamate) (UGLDDS2_1)
   ATP C10H12N5O13P3 + D-Alanyl-D-alanine + Reduced ferredoxin + UDP-N-acetylmuramoyl-L-alanyl-gamma-D-glutamyl-L-lysine -> ADP C10H12N5O10P2 + Phosphate + Oxidized ferredoxin + UDP-N-acetylmuramoyl-L-alanyl-gamma-D-glutamyl-L-lysyl-D-alanyl-D-alanine  (cytosol)
   Genes: SGL_RS10140

2. Peptidoglycan subunit synthesis Synechocystis sp. PCC6803 (PPTGS_Syn)
   Undecaprenyl-diphospho-N-acetylmuramoyl-(N-acetylglucosamine)-L-ala-D-glu-meso-2,6-diaminopimeloyl-D-ala-D-ala -> H+ + Peptidoglycan subunit of Synechocystis sp. PCC8603 + Undecaprenyl diphosphate  (cytosol)
   Genes: SGL_RS04790 or SGL_RS05320

3. Flypase (PPTGF_Syn)
   Peptidoglycan subunit of Synechocystis sp. PCC8603 [cytosol] -> Peptidoglycan subunit of Synechocystis sp. PCC8603 [periplasm]
   Genes: SGL_RS14090

Genes: SGL_RS14090, SGL_RS10140, SGL_RS04790, SGL_RS05320